AGORA2 Staphylococcus aureus M0892, a genome-scale metabolic model of Staphylococcus aureus M0892: subsystems with one or two reactions

Polycyclic aromatic hydrocarbon degradation
1. Salicylate hydroxylase (EC 1.14.13.1)
   1-Hydroxy-2-naphthoate + 2 proton + Nicotinamide adenine dinucleotide - reduced + O2 -> 1,2-Naphthalenediol + Carbon dioxide + Water + Nicotinamide adenine dinucleotide  (cytosol)
   Genes: B468_RS15390
2. salicylate,NADH:oxygen oxidoreductase (1-hydroxylating, decarboxylating), EC 1.14.13.1
   proton + Nicotinamide adenine dinucleotide - reduced + O2 + Salicylic acid, o-Hydroxybenzoic acid -> Catechol + Carbon dioxide + Water + Nicotinamide adenine dinucleotide  (cytosol)
   Genes: B468_RS15390

Benzoate degradation
1. 4-oxalocrotonate tautomerase, EC 5.3.2.6
   2-Hydroxymuconate <-> 4-Oxalocrotonate  (cytosol)
   Genes: B468_RS10695

Vitamin B6 metabolism
1. 4-Hydroxy-L-threonine synthase, EC 4.2.3.1
   Water + O-Phospho-4-hydroxy-L-threonine -> 4-Hydroxy-L-threonine + hydrogenphosphate  (cytosol)
   Genes: B468_RS10535
2. Pyridoxine biosynthesis glutamine amidotransferase, EC 2.4.2.-
   Glyceraldehyde 3-phosphate + L-glutamine + D-ribulose 5-phosphate(2-) -> L-glutamate + 3 Water + proton + hydrogenphosphate + Pyridoxal 5-phosphate  (cytosol)
   Genes: B468_RS06330 or B468_RS06325

Aminobenzoate degradation
1. 4-Nitrophenyl phosphate phosphohydrolase, EC 3.1.3.1, 3.1.3.2, 3.1.3.41
   4-nitrophenyl phosphate(2-) + Water -> proton + hydrogenphosphate + 4-Hydroxynitrobenzene, p-Nitrophenol  (cytosol)
   Genes: B468_RS16975
2. Acylamide aminohydrolase, EC 3.5.1.4
   Benzamide + Water -> benzoate + Ammonium  (cytosol)
   Genes: B468_RS14050

Methane metabolism
1. D-arabino-3-Hexulose 6-phosphate formaldehyde-lyase, EC 4.1.2.43
   formaldehyde + D-ribulose 5-phosphate(2-) <-> D-arabino-6-Phospho-hex-3-ulose  (cytosol)
   Genes: B468_RS06580
2. 6-phospho-3-hexuloisomerase, EC 5.3.1.27
   D-arabino-6-Phospho-hex-3-ulose <-> D-Fructose 6-phosphate  (cytosol)
   Genes: B468_RS06585

Oxidative phosphorylation
1. Cytochrome Cbb3 oxidase (Ubiquinol), EC 1.10.3.10
   4 proton [cytosol] + 0.5 O2 [cytosol] + Ubiquinol-8 [cytosol] -> Water [cytosol] + 4 proton [extracellular space] + Ubiquinone-8 [cytosol]
   Genes: 1213732.3.1018_10.peg or 1213732.3.1019_9.peg or 1213732.3.1020_11.peg or 1213732.3.1021_12.peg
2. Inorganic Diphosphatase, EC 3.6.1.1
   Water + Diphosphate -> proton + 2 hydrogenphosphate  (cytosol)
   Genes: B468_RS13610

tRNA Charging
1. glutamyl-tRNA reductase, EC 1.2.1.70
   L-Glutamyl-tRNA(Glu) + proton + Nicotinamide adenine dinucleotide phosphate - reduced -> L-Glutamate 1-semialdehyde + Nicotinamide adenine dinucleotide phosphate + tRNA (Glu)  (cytosol)
   Genes: B468_RS12215
2. Glutamyl-tRNA synthetase, EC 6.1.1.17
   ATP + L-glutamate + tRNA (Glu) -> AMP + L-Glutamyl-tRNA(Glu) + Diphosphate  (cytosol)
   Genes: B468_RS06370

Tetrahydrobiopterin metabolism
1. GTP Cyclohydrolase I, EC 3.5.4.16
   GTP + Water -> 7,8-dihydroneopterin 3-triphosphate(4-) + Formate + proton  (cytosol)
   Genes: 1213732.3.495_2.peg

Miscellaneous
1. Carboxylic Acid Dissociation, EC 4.2.1.1
   Carbon dioxide + Water <-> proton + Bicarbonate  (cytosol)

Selenoamino acid metabolism
1. Cystathionine Gamma-Lyase, EC 4.4.1.1
   Water + selenomethionine <-> 2-Oxobutanoate + Methaneselenol + Ammonium  (cytosol)
   Genes: 1213732.3.384.peg

Biosynthesis of siderophore group nonribosomal peptides
1. isochorismatase, EC 3.3.2.1
   Water + Isochorismate -> 2,3-Dihydro-2,3-dihydroxybenzoate + Pyruvate  (cytosol)
   Genes: B468_RS17065

Nitrogen metabolism
1. nitric oxide dioxygenase, EC 1.14.12.17
   Nicotinamide adenine dinucleotide - reduced + 2 Nitric oxide + 2 O2 -> proton + Nicotinamide adenine dinucleotide + 2 Nitrate  (cytosol)
   Genes: 1213732.3.189_88.peg
2. nitric oxide dioxygenase, EC 1.14.12.17
   Nicotinamide adenine dinucleotide phosphate - reduced + 2 Nitric oxide + 2 O2 -> proton + Nicotinamide adenine dinucleotide phosphate + 2 Nitrate  (cytosol)
   Genes: 1213732.3.189_88.peg

Lipoate metabolism
1. RE1944, EC 2.3.1.65
   ATP + Lipoate <-> lipoyl-AMP(1-) + Diphosphate  (cytosol)
   Genes: B468_RS09040 or B468_RS05430

Sulfur metabolism
1. sulfite reductase (NADPH2), EC 1.8.1.2
   5 proton + 3 Nicotinamide adenine dinucleotide phosphate - reduced + Sulfite -> 3 Water + Hydrogen sulfide + 3 Nicotinamide adenine dinucleotide phosphate  (cytosol)
   Genes: 1213732.3.2565_15.peg
2. Thioredoxin reductase (EC 1.8.1.9)
   proton + Nicotinamide adenine dinucleotide phosphate - reduced + Oxidized thioredoxin <-> Nicotinamide adenine dinucleotide phosphate + Reduced thioredoxin  (cytosol)
   Genes: B468_RS15725 or B468_RS11255 or B468_RS07535

Others
1. Peptide-methionine thioredoxin-disulfide S-oxidoreductase
   Water + Peptide-L-methionine + Oxidized thioredoxin <-> Peptide-L-methionine (R)-S-oxide + Reduced thioredoxin  (cytosol)
   Genes: B468_RS10990